One subsystem of KBase model GCF_000242895.2, a genome-scale metabolic model of Bacillus sp. 1NLA3E: 13 reactions and 11 genes.
The model file names no subsystems; reactions are grouped by the subsystem or pathway that their identifiers have in BiGG, VMH, KEGG or MetaCyc, so a group may be only a fragment of its pathway.

1. dimethyallyl diphosphate:NADP+ oxidoreductase, EC 1.17.1.2
   NADPH + H+ + 1-Hydroxy-2-methyl-2-butenyl 4-diphosphate => H2O + NADP + DMAPP  (cytosol)
   Genes: B1NLA3E_RS16630

2. Isopentenyl-diphosphate delta3-delta2-isomerase, EC 5.3.3.2
   Isopentenyldiphosphate <=> DMAPP  (cytosol)
   Genes: B1NLA3E_RS15480

3. Dimethylallyl-diphosphate:isopentenyl-diphosphate, EC 2.5.1.1
   Isopentenyldiphosphate + DMAPP => PPi + H+ + Geranyldiphosphate  (cytosol)
   Genes: B1NLA3E_RS16040 and B1NLA3E_RS11760

4. Geranyl-diphosphate:isopentenyl-diphosphate geranyltrans-transferase, EC 2.5.1.10
   Isopentenyldiphosphate + Geranyldiphosphate => PPi + H+ + Farnesyldiphosphate  (cytosol)
   Genes: B1NLA3E_RS16040 and B1NLA3E_RS11760

5. trans,trans-Farnesyl-diphosphate:isopentenyl-diphosphate farnesyltranstransferase, EC 2.5.1.29
   Isopentenyldiphosphate + Farnesyldiphosphate => PPi + H+ + Geranylgeranyl diphosphate  (cytosol)
   Genes: B1NLA3E_RS11760 or B1NLA3E_RS11760 or B1NLA3E_RS15410 or B1NLA3E_RS15420

6. Undecaprenyl diphosphate synthase, EC 2.5.1.31
   8 Isopentenyldiphosphate + Farnesyldiphosphate <=> 8 PPi + 8 H+ + Bactoprenyl diphosphate  (cytosol)
   Genes: B1NLA3E_RS07015

7. 1-Deoxy-D-xylulose-5-phosphate isomeroreductase, EC 1.1.1.267
   NADP + 2-C-methyl-D-erythritol4-phosphate <=> NADPH + H+ + 1-deoxy-D-xylulose5-phosphate  (cytosol)
   Genes: B1NLA3E_RS07025

8. 1-hydroxy-2-methyl-2-(E)-butenyl 4-diphosphate reductase (dmpp), EC 1.17.1.2
   NADH + H+ + 1-Hydroxy-2-methyl-2-butenyl 4-diphosphate => H2O + NAD + DMAPP  (cytosol)
   Genes: B1NLA3E_RS16630

9. isopentenyl-diphosphate:NAD+ oxidoreductase, EC 1.17.1.2
   NADH + H+ + 1-Hydroxy-2-methyl-2-butenyl 4-diphosphate => H2O + NAD + Isopentenyldiphosphate  (cytosol)
   Genes: B1NLA3E_RS16630

10. CTP: 2-C-Methyl-D-erythritol 4-phosphate cytidylyltransferase, EC 2.7.7.60
   CTP + 2-C-methyl-D-erythritol4-phosphate <=> PPi + 4--cytidine5-diphospho-2-C-methyl-D-erythritol  (cytosol)
   Genes: B1NLA3E_RS00545

11. ATP:4-(Cytidine 5'-diphospho)-2-C-methyl-D-erythritol 2-phosphotransferase, EC 2.7.1.148
   ATP + 4--cytidine5-diphospho-2-C-methyl-D-erythritol <=> ADP + H+ + 2-phospho-4--cytidine5-diphospho-2-C-methyl-D-erythritol  (cytosol)
   Genes: B1NLA3E_RS00270

12. 2-Phospho-4-(cytidine 5'-diphospho)-2-C-methyl-D-erythritol CMP-lyase (cyclizing), EC 4.6.1.12
   2-phospho-4--cytidine5-diphospho-2-C-methyl-D-erythritol <=> CMP + 2-C-methyl-D-erythritol2-4-cyclodiphosphate  (cytosol)
   Genes: B1NLA3E_RS00550

13. isopentenyl-diphosphate:NAD(P)+ oxidoreductase, EC 1.17.1.2
   NADPH + H+ + 1-Hydroxy-2-methyl-2-butenyl 4-diphosphate => H2O + NADP + Isopentenyldiphosphate  (cytosol)
   Genes: B1NLA3E_RS16630

Genes: B1NLA3E_RS16630, B1NLA3E_RS11760, B1NLA3E_RS15410, B1NLA3E_RS15420, B1NLA3E_RS07025, B1NLA3E_RS15480, B1NLA3E_RS00550, B1NLA3E_RS00270, B1NLA3E_RS00545, B1NLA3E_RS16040, B1NLA3E_RS07015

Subsystem: Terpenoid backbone biosynthesis